One subsystem of Bacteroides_thetaiotaomicron (ChildrenGutMicrobialGEMs), a genome-scale metabolic model of Bacteroides thetaiotaomicron: 4 reactions.

1. sn-Glycero-3-phosphoethanolamine glycerophosphohydrolase, EC 3.1.4.2
   H2O + Glycerophosphoethanolamine → Glycerol-3-phosphate + Aminoethanol  (cyrosol)

2. sn-Glycerol-3-phosphate:NADP+ 2-oxidoreductase, EC 1.1.1.261
   NADP + Glycerol-3-phosphate ⇌ H+ + NADPH + Glycerone-phosphate  (cyrosol)

3. sn-Glycerol-3-phosphate:NAD+ 2-oxidoreductase, EC 1.1.1.261
   NAD + Glycerol-3-phosphate ⇌ H+ + NADH + Glycerone-phosphate  (cyrosol)

4. sn-Glycero-3-phosphocholine glycerophosphohydrolase, EC 3.1.4.2
   H2O + Glycerophosphocholine → Glycerol-3-phosphate + Choline  (cyrosol)

Subsystem: Glycerophospholipid metabolism